# Fatty acid metabolism - Serratia ureilytica
KEGG pathway suri01212
Organism: Serratia ureilytica (Prokaryotes > Bacteria > Enterobacteria > Serratia)
Projected from a reference pathway through KEGG orthologs, so not all of it need apply to this organism.
Class: Pathway map

Fatty acid biosynthesis, elongation (module M00083, complete in this genome)
(1) Acetyl-[acyl-carrier protein] + Malonyl-[acyl-carrier protein] => Acetoacetyl-[acp]. Acetyl-[acyl-carrier protein] + Malonyl-[acyl-carrier protein] <=> Acetoacetyl-[acp] + CO2 + Acyl-carrier protein (R04355, EC 2.3.1.179, 2.3.1.41). Catalysed by 3-oxoacyl-[acyl-carrier-protein] synthase I: fabB (J0X03_06665); 3-oxoacyl-[acyl-carrier-protein] synthase II: J0X03_04065, fabF (J0X03_14400), fabF (J0X03_15040).
(2) Acetoacetyl-[acp] => (3R)-3-Hydroxybutanoyl-[acyl-carrier protein]. (3R)-3-Hydroxybutanoyl-[acyl-carrier protein] + NADP+ <=> Acetoacetyl-[acp] + NADPH + H+ (R04533, EC 1.1.1.100). Catalysed by 3-oxoacyl-[acyl-carrier protein] reductase: J0X03_02100, J0X03_04775, J0X03_08800, fabG (J0X03_14410), J0X03_21090.
(3) (3R)-3-Hydroxybutanoyl-[acyl-carrier protein] => But-2-enoyl-[acyl-carrier protein]. (3R)-3-Hydroxybutanoyl-[acyl-carrier protein] <=> But-2-enoyl-[acyl-carrier protein] + H2O (R04428, EC 4.2.1.59). Catalysed by 3-hydroxyacyl-[acyl-carrier protein] dehydratase / trans-2-decenoyl-[acyl-carrier protein] isomerase: fabA (J0X03_15030); 3-hydroxyacyl-[acyl-carrier-protein] dehydratase: fabZ (J0X03_04505), fabZ (J0X03_12080).
(4) But-2-enoyl-[acyl-carrier protein] => Butyryl-[acp]. Butyryl-[acp] + NAD+ <=> But-2-enoyl-[acyl-carrier protein] + NADH + H+ (R04429, EC 1.3.1.9). Catalysed by enoyl-[acyl-carrier protein] reductase / trans-2-enoyl-CoA reductase (NAD+): J0X03_14135.
(5) Butyryl-[acp] + Malonyl-[acyl-carrier protein] => 3-Oxohexanoyl-[acp]. Butyryl-[acp] + Malonyl-[acyl-carrier protein] <=> 3-Oxohexanoyl-[acp] + CO2 + Acyl-carrier protein (R04952, EC 2.3.1.179, 2.3.1.41). Catalysed by 3-oxoacyl-[acyl-carrier-protein] synthase I: fabB; 3-oxoacyl-[acyl-carrier-protein] synthase II: J0X03_04065, fabF.
(6) 3-Oxohexanoyl-[acp] => (3R)-3-Hydroxyhexanoyl-[acyl-carrier protein]. (3R)-3-Hydroxyhexanoyl-[acyl-carrier protein] + NADP+ <=> 3-Oxohexanoyl-[acp] + NADPH + H+ (R04953, EC 1.1.1.100). Catalysed by 3-oxoacyl-[acyl-carrier protein] reductase: J0X03_02100, J0X03_04775, J0X03_08800, fabG, J0X03_21090.
(7) (3R)-3-Hydroxyhexanoyl-[acyl-carrier protein] => trans-Hex-2-enoyl-[acp]. (3R)-3-Hydroxyhexanoyl-[acyl-carrier protein] <=> trans-Hex-2-enoyl-[acp] + H2O (R04954, EC 4.2.1.59). Catalysed by 3-hydroxyacyl-[acyl-carrier protein] dehydratase / trans-2-decenoyl-[acyl-carrier protein] isomerase: fabA; 3-hydroxyacyl-[acyl-carrier-protein] dehydratase: fabZ.
(8) trans-Hex-2-enoyl-[acp] => Hexanoyl-[acp]. Hexanoyl-[acp] + NAD+ <=> trans-Hex-2-enoyl-[acp] + NADH + H+ (R04955, EC 1.3.1.9). Catalysed by enoyl-[acyl-carrier protein] reductase / trans-2-enoyl-CoA reductase (NAD+): J0X03_14135.
(9) Hexanoyl-[acp] + Malonyl-[acyl-carrier protein] => 3-Oxooctanoyl-[acp]. Hexanoyl-[acp] + Malonyl-[acyl-carrier protein] <=> 3-Oxooctanoyl-[acp] + CO2 + Acyl-carrier protein (R04957, EC 2.3.1.179, 2.3.1.41). Catalysed by 3-oxoacyl-[acyl-carrier-protein] synthase I: fabB; 3-oxoacyl-[acyl-carrier-protein] synthase II: J0X03_04065, fabF.
(10) 3-Oxooctanoyl-[acp] => (3R)-3-Hydroxyoctanoyl-[acyl-carrier protein]. (3R)-3-Hydroxyoctanoyl-[acyl-carrier protein] + NADP+ <=> 3-Oxooctanoyl-[acp] + NADPH + H+ (R04536, EC 1.1.1.100). Catalysed by 3-oxoacyl-[acyl-carrier protein] reductase: J0X03_02100, J0X03_04775, J0X03_08800, fabG, J0X03_21090.
(11) (3R)-3-Hydroxyoctanoyl-[acyl-carrier protein] => trans-Oct-2-enoyl-[acp]. (3R)-3-Hydroxyoctanoyl-[acyl-carrier protein] <=> trans-Oct-2-enoyl-[acp] + H2O (R04537, EC 4.2.1.59). Catalysed by 3-hydroxyacyl-[acyl-carrier protein] dehydratase / trans-2-decenoyl-[acyl-carrier protein] isomerase: fabA; 3-hydroxyacyl-[acyl-carrier-protein] dehydratase: fabZ.
(12) trans-Oct-2-enoyl-[acp] => Octanoyl-[acp]. Octanoyl-[acp] + NAD+ <=> trans-Oct-2-enoyl-[acp] + NADH + H+ (R04958, EC 1.3.1.9). Catalysed by enoyl-[acyl-carrier protein] reductase / trans-2-enoyl-CoA reductase (NAD+): J0X03_14135.
(13) Octanoyl-[acp] + Malonyl-[acyl-carrier protein] => 3-Oxodecanoyl-[acp]. Octanoyl-[acp] + Malonyl-[acyl-carrier protein] <=> 3-Oxodecanoyl-[acp] + CO2 + Acyl-carrier protein (R04960, EC 2.3.1.179, 2.3.1.41). Catalysed by 3-oxoacyl-[acyl-carrier-protein] synthase I: fabB; 3-oxoacyl-[acyl-carrier-protein] synthase II: J0X03_04065, fabF.
(14) 3-Oxodecanoyl-[acp] => (3R)-3-Hydroxydecanoyl-[acyl-carrier protein]. (3R)-3-Hydroxydecanoyl-[acyl-carrier protein] + NADP+ <=> 3-Oxodecanoyl-[acp] + NADPH (R04534, EC 1.1.1.100). Catalysed by 3-oxoacyl-[acyl-carrier protein] reductase: J0X03_02100, J0X03_04775, J0X03_08800, fabG, J0X03_21090.
(15) (3R)-3-Hydroxydecanoyl-[acyl-carrier protein] => trans-Dec-2-enoyl-[acp]. (3R)-3-Hydroxydecanoyl-[acyl-carrier protein] <=> trans-Dec-2-enoyl-[acp] + H2O (R04535, EC 4.2.1.59). Catalysed by 3-hydroxyacyl-[acyl-carrier protein] dehydratase / trans-2-decenoyl-[acyl-carrier protein] isomerase: fabA; 3-hydroxyacyl-[acyl-carrier-protein] dehydratase: fabZ.
(16) trans-Dec-2-enoyl-[acp] => Decanoyl-[acp]. Decanoyl-[acp] + NAD+ <=> trans-Dec-2-enoyl-[acp] + NADH + H+ (R04961, EC 1.3.1.9). Catalysed by enoyl-[acyl-carrier protein] reductase / trans-2-enoyl-CoA reductase (NAD+): J0X03_14135.
(17) Decanoyl-[acp] + Malonyl-[acyl-carrier protein] => 3-Oxododecanoyl-[acp]. Decanoyl-[acp] + Malonyl-[acyl-carrier protein] <=> 3-Oxododecanoyl-[acp] + CO2 + Acyl-carrier protein (R04963, EC 2.3.1.179, 2.3.1.41). Catalysed by 3-oxoacyl-[acyl-carrier-protein] synthase I: fabB; 3-oxoacyl-[acyl-carrier-protein] synthase II: J0X03_04065, fabF.
(18) 3-Oxododecanoyl-[acp] => (3R)-3-Hydroxydodecanoyl-[acyl-carrier protein]. (3R)-3-Hydroxydodecanoyl-[acyl-carrier protein] + NADP+ <=> 3-Oxododecanoyl-[acp] + NADPH + H+ (R04964, EC 1.1.1.100). Catalysed by 3-oxoacyl-[acyl-carrier protein] reductase: J0X03_02100, J0X03_04775, J0X03_08800, fabG, J0X03_21090.
(19) (3R)-3-Hydroxydodecanoyl-[acyl-carrier protein] => trans-Dodec-2-enoyl-[acp]. (3R)-3-Hydroxydodecanoyl-[acyl-carrier protein] <=> trans-Dodec-2-enoyl-[acp] + H2O (R04965, EC 4.2.1.59). Catalysed by 3-hydroxyacyl-[acyl-carrier protein] dehydratase / trans-2-decenoyl-[acyl-carrier protein] isomerase: fabA; 3-hydroxyacyl-[acyl-carrier-protein] dehydratase: fabZ.
(20) trans-Dodec-2-enoyl-[acp] => Dodecanoyl-[acyl-carrier protein]. Dodecanoyl-[acyl-carrier protein] + NAD+ <=> trans-Dodec-2-enoyl-[acp] + NADH + H+ (R04724, EC 1.3.1.9). Catalysed by enoyl-[acyl-carrier protein] reductase / trans-2-enoyl-CoA reductase (NAD+): J0X03_14135.
(21) Dodecanoyl-[acyl-carrier protein] + Malonyl-[acyl-carrier protein] => 3-Oxotetradecanoyl-[acp]. Dodecanoyl-[acyl-carrier protein] + Malonyl-[acyl-carrier protein] <=> 3-Oxotetradecanoyl-[acp] + CO2 + Acyl-carrier protein (R04726, EC 2.3.1.179, 2.3.1.41). Catalysed by 3-oxoacyl-[acyl-carrier-protein] synthase I: fabB; 3-oxoacyl-[acyl-carrier-protein] synthase II: J0X03_04065, fabF.
(22) 3-Oxotetradecanoyl-[acp] => (3R)-3-Hydroxytetradecanoyl-[acyl-carrier protein]. (3R)-3-Hydroxytetradecanoyl-[acyl-carrier protein] + NADP+ <=> 3-Oxotetradecanoyl-[acp] + NADPH + H+ (R04566, EC 1.1.1.100). Catalysed by 3-oxoacyl-[acyl-carrier protein] reductase: J0X03_02100, J0X03_04775, J0X03_08800, fabG, J0X03_21090.
(23) (3R)-3-Hydroxytetradecanoyl-[acyl-carrier protein] => trans-Tetradec-2-enoyl-[acp]. (3R)-3-Hydroxytetradecanoyl-[acyl-carrier protein] <=> trans-Tetradec-2-enoyl-[acp] + H2O (R04568, EC 4.2.1.59). Catalysed by 3-hydroxyacyl-[acyl-carrier protein] dehydratase / trans-2-decenoyl-[acyl-carrier protein] isomerase: fabA; 3-hydroxyacyl-[acyl-carrier-protein] dehydratase: fabZ.
(24) trans-Tetradec-2-enoyl-[acp] => Tetradecanoyl-[acp]. Tetradecanoyl-[acp] + NAD+ <=> trans-Tetradec-2-enoyl-[acp] + NADH + H+ (R04966, EC 1.3.1.9). Catalysed by enoyl-[acyl-carrier protein] reductase / trans-2-enoyl-CoA reductase (NAD+): J0X03_14135.
(25) Tetradecanoyl-[acp] + Malonyl-[acyl-carrier protein] => 3-Oxohexadecanoyl-[acp]. Tetradecanoyl-[acp] + Malonyl-[acyl-carrier protein] <=> 3-Oxohexadecanoyl-[acp] + CO2 + Acyl-carrier protein (R04968, EC 2.3.1.179, 2.3.1.41). Catalysed by 3-oxoacyl-[acyl-carrier-protein] synthase I: fabB; 3-oxoacyl-[acyl-carrier-protein] synthase II: J0X03_04065, fabF.
(26) 3-Oxohexadecanoyl-[acp] => (3R)-3-Hydroxypalmitoyl-[acyl-carrier protein]. (3R)-3-Hydroxypalmitoyl-[acyl-carrier protein] + NADP+ <=> 3-Oxohexadecanoyl-[acp] + NADPH + H+ (R04543, EC 1.1.1.100). Catalysed by 3-oxoacyl-[acyl-carrier protein] reductase: J0X03_02100, J0X03_04775, J0X03_08800, fabG, J0X03_21090.
(27) (3R)-3-Hydroxypalmitoyl-[acyl-carrier protein] => trans-Hexadec-2-enoyl-[acp]. (3R)-3-Hydroxypalmitoyl-[acyl-carrier protein] <=> trans-Hexadec-2-enoyl-[acp] + H2O (R04544, EC 4.2.1.59). Catalysed by 3-hydroxyacyl-[acyl-carrier protein] dehydratase / trans-2-decenoyl-[acyl-carrier protein] isomerase: fabA; 3-hydroxyacyl-[acyl-carrier-protein] dehydratase: fabZ.
(28) trans-Hexadec-2-enoyl-[acp] => Hexadecanoyl-[acp]. Hexadecanoyl-[acp] + NAD+ <=> trans-Hexadec-2-enoyl-[acp] + NADH + H+ (R04969, EC 1.3.1.9). Catalysed by enoyl-[acyl-carrier protein] reductase / trans-2-enoyl-CoA reductase (NAD+): J0X03_14135.

beta-Oxidation (module M00087, complete in this genome)
(1) Palmitoyl-CoA => trans-Hexadec-2-enoyl-CoA. Palmitoyl-CoA + FAD <=> trans-Hexadec-2-enoyl-CoA + FADH2 (R01279, EC 1.3.99.-). Catalysed by acyl-CoA dehydrogenase: fadE (J0X03_19395).
(2) trans-Hexadec-2-enoyl-CoA <=> (S)-3-Hydroxyhexadecanoyl-CoA. (S)-3-Hydroxyhexadecanoyl-CoA <=> trans-Hexadec-2-enoyl-CoA + H2O (R04738, EC 4.2.1.17). Catalysed by enoyl-CoA hydratase: J0X03_08555; 3-hydroxyacyl-CoA dehydrogenase / enoyl-CoA hydratase / 3-hydroxybutyryl-CoA epimerase: fadJ (J0X03_06615); 3-hydroxyacyl-CoA dehydrogenase / enoyl-CoA hydratase / 3-hydroxybutyryl-CoA epimerase / enoyl-CoA isomerase: fadB (J0X03_22745).
(3) (S)-3-Hydroxyhexadecanoyl-CoA <=> 3-Oxopalmitoyl-CoA. (S)-3-Hydroxyhexadecanoyl-CoA + NAD+ <=> 3-Oxopalmitoyl-CoA + NADH + H+ (R04737, EC 1.1.1.35). Catalysed by 3-hydroxyacyl-CoA dehydrogenase / enoyl-CoA hydratase / 3-hydroxybutyryl-CoA epimerase: fadJ; 3-hydroxyacyl-CoA dehydrogenase / enoyl-CoA hydratase / 3-hydroxybutyryl-CoA epimerase / enoyl-CoA isomerase: fadB.
(4) 3-Oxopalmitoyl-CoA <=> Tetradecanoyl-CoA + Acetyl-CoA. Tetradecanoyl-CoA + Acetyl-CoA <=> CoA + 3-Oxopalmitoyl-CoA (R03991, EC 2.3.1.16). Catalysed by acetyl-CoA acyltransferase: fadI (J0X03_06610), fadA (J0X03_22750).
(5) Tetradecanoyl-CoA => trans-Tetradec-2-enoyl-CoA. Tetradecanoyl-CoA + FAD <=> trans-Tetradec-2-enoyl-CoA + FADH2 (R03990, EC 1.3.99.-). Catalysed by acyl-CoA dehydrogenase: fadE.
(6) trans-Tetradec-2-enoyl-CoA <=> (S)-3-Hydroxytetradecanoyl-CoA. (S)-3-Hydroxytetradecanoyl-CoA <=> trans-Tetradec-2-enoyl-CoA + H2O (R04740, EC 4.2.1.17). Catalysed by enoyl-CoA hydratase: J0X03_08555; 3-hydroxyacyl-CoA dehydrogenase / enoyl-CoA hydratase / 3-hydroxybutyryl-CoA epimerase: fadJ; 3-hydroxyacyl-CoA dehydrogenase / enoyl-CoA hydratase / 3-hydroxybutyryl-CoA epimerase / enoyl-CoA isomerase: fadB.
(7) (S)-3-Hydroxytetradecanoyl-CoA <=> 3-Oxotetradecanoyl-CoA. (S)-3-Hydroxytetradecanoyl-CoA + NAD+ <=> 3-Oxotetradecanoyl-CoA + NADH (R04739, EC 1.1.1.35). Catalysed by 3-hydroxyacyl-CoA dehydrogenase / enoyl-CoA hydratase / 3-hydroxybutyryl-CoA epimerase: fadJ; 3-hydroxyacyl-CoA dehydrogenase / enoyl-CoA hydratase / 3-hydroxybutyryl-CoA epimerase / enoyl-CoA isomerase: fadB.
(8) 3-Oxotetradecanoyl-CoA <=> Lauroyl-CoA + Acetyl-CoA. Lauroyl-CoA + Acetyl-CoA <=> CoA + 3-Oxotetradecanoyl-CoA (R03858, EC 2.3.1.16). Catalysed by acetyl-CoA acyltransferase: fadI, fadA.
(9) Lauroyl-CoA => 2-trans-Dodecenoyl-CoA. Lauroyl-CoA + FAD <=> 2-trans-Dodecenoyl-CoA + FADH2 (R03857, EC 1.3.99.-). Catalysed by acyl-CoA dehydrogenase: fadE.
(10) 2-trans-Dodecenoyl-CoA <=> (S)-3-Hydroxydodecanoyl-CoA. (S)-3-Hydroxydodecanoyl-CoA <=> 2-trans-Dodecenoyl-CoA + H2O (R04170, EC 4.2.1.17). Catalysed by enoyl-CoA hydratase: J0X03_08555; 3-hydroxyacyl-CoA dehydrogenase / enoyl-CoA hydratase / 3-hydroxybutyryl-CoA epimerase: fadJ; 3-hydroxyacyl-CoA dehydrogenase / enoyl-CoA hydratase / 3-hydroxybutyryl-CoA epimerase / enoyl-CoA isomerase: fadB.
(11) (S)-3-Hydroxydodecanoyl-CoA <=> 3-Oxododecanoyl-CoA. (S)-3-Hydroxydodecanoyl-CoA + NAD+ <=> 3-Oxododecanoyl-CoA + NADH + H+ (R04741, EC 1.1.1.35). Catalysed by 3-hydroxyacyl-CoA dehydrogenase / enoyl-CoA hydratase / 3-hydroxybutyryl-CoA epimerase: fadJ; 3-hydroxyacyl-CoA dehydrogenase / enoyl-CoA hydratase / 3-hydroxybutyryl-CoA epimerase / enoyl-CoA isomerase: fadB.
(12) 3-Oxododecanoyl-CoA <=> Decanoyl-CoA + Acetyl-CoA. Decanoyl-CoA + Acetyl-CoA <=> CoA + 3-Oxododecanoyl-CoA (R04742, EC 2.3.1.16). Catalysed by acetyl-CoA acyltransferase: fadI, fadA.
(13) Decanoyl-CoA => trans-Dec-2-enoyl-CoA. Decanoyl-CoA + FAD <=> trans-Dec-2-enoyl-CoA + FADH2 (R04754, EC 1.3.99.-). Catalysed by acyl-CoA dehydrogenase: fadE.
(14) trans-Dec-2-enoyl-CoA <=> (S)-Hydroxydecanoyl-CoA. (S)-Hydroxydecanoyl-CoA <=> trans-Dec-2-enoyl-CoA + H2O (R04744, EC 4.2.1.17). Catalysed by enoyl-CoA hydratase: J0X03_08555; 3-hydroxyacyl-CoA dehydrogenase / enoyl-CoA hydratase / 3-hydroxybutyryl-CoA epimerase: fadJ; 3-hydroxyacyl-CoA dehydrogenase / enoyl-CoA hydratase / 3-hydroxybutyryl-CoA epimerase / enoyl-CoA isomerase: fadB.
(15) (S)-Hydroxydecanoyl-CoA <=> 3-Oxodecanoyl-CoA. Reaction R04743. No gene is listed for this step.
(16) 3-Oxodecanoyl-CoA <=> Octanoyl-CoA + Acetyl-CoA. Octanoyl-CoA + Acetyl-CoA <=> CoA + 3-Oxodecanoyl-CoA (R03778, EC 2.3.1.16). Catalysed by acetyl-CoA acyltransferase: fadI, fadA.
(17) Octanoyl-CoA => trans-Oct-2-enoyl-CoA. Octanoyl-CoA + FAD <=> trans-Oct-2-enoyl-CoA + FADH2 (R03777, EC 1.3.99.-). Catalysed by acyl-CoA dehydrogenase: fadE.
(18) trans-Oct-2-enoyl-CoA <=> (S)-3-Hydroxyoctanoyl-CoA. (S)-3-Hydroxyoctanoyl-CoA <=> trans-Oct-2-enoyl-CoA + H2O (R04746, EC 4.2.1.17). Catalysed by enoyl-CoA hydratase: J0X03_08555; 3-hydroxyacyl-CoA dehydrogenase / enoyl-CoA hydratase / 3-hydroxybutyryl-CoA epimerase: fadJ; 3-hydroxyacyl-CoA dehydrogenase / enoyl-CoA hydratase / 3-hydroxybutyryl-CoA epimerase / enoyl-CoA isomerase: fadB.
(19) (S)-3-Hydroxyoctanoyl-CoA <=> 3-Oxooctanoyl-CoA. (S)-3-Hydroxyoctanoyl-CoA + NAD+ <=> 3-Oxooctanoyl-CoA + NADH + H+ (R04745, EC 1.1.1.35). Catalysed by 3-hydroxyacyl-CoA dehydrogenase / enoyl-CoA hydratase / 3-hydroxybutyryl-CoA epimerase: fadJ; 3-hydroxyacyl-CoA dehydrogenase / enoyl-CoA hydratase / 3-hydroxybutyryl-CoA epimerase / enoyl-CoA isomerase: fadB.
(20) 3-Oxooctanoyl-CoA <=> Hexanoyl-CoA + Acetyl-CoA. Hexanoyl-CoA + Acetyl-CoA <=> CoA + 3-Oxooctanoyl-CoA (R04747, EC 2.3.1.16). Catalysed by acetyl-CoA acyltransferase: fadI, fadA.
(21) Hexanoyl-CoA => trans-Hex-2-enoyl-CoA. Hexanoyl-CoA + FAD <=> trans-Hex-2-enoyl-CoA + FADH2 (R04751, EC 1.3.99.-). Catalysed by acyl-CoA dehydrogenase: fadE.
(22) trans-Hex-2-enoyl-CoA <=> (S)-Hydroxyhexanoyl-CoA. (S)-Hydroxyhexanoyl-CoA <=> trans-Hex-2-enoyl-CoA + H2O (R04749, EC 4.2.1.17). Catalysed by enoyl-CoA hydratase: J0X03_08555; 3-hydroxyacyl-CoA dehydrogenase / enoyl-CoA hydratase / 3-hydroxybutyryl-CoA epimerase: fadJ; 3-hydroxyacyl-CoA dehydrogenase / enoyl-CoA hydratase / 3-hydroxybutyryl-CoA epimerase / enoyl-CoA isomerase: fadB.
(23) (S)-Hydroxyhexanoyl-CoA <=> 3-Oxohexanoyl-CoA. (S)-Hydroxyhexanoyl-CoA + NAD+ <=> 3-Oxohexanoyl-CoA + NADH + H+ (R04748, EC 1.1.1.35). Catalysed by 3-hydroxyacyl-CoA dehydrogenase / enoyl-CoA hydratase / 3-hydroxybutyryl-CoA epimerase: fadJ; 3-hydroxyacyl-CoA dehydrogenase / enoyl-CoA hydratase / 3-hydroxybutyryl-CoA epimerase / enoyl-CoA isomerase: fadB.
(24) 3-Oxohexanoyl-CoA <=> Butanoyl-CoA + Acetyl-CoA. Acetyl-CoA + Butanoyl-CoA <=> CoA + 3-Oxohexanoyl-CoA (R01177, EC 2.3.1.16, 2.3.1.9). Catalysed by acetyl-CoA C-acetyltransferase: J0X03_21270; acetyl-CoA acyltransferase: fadI, fadA.
(25) Butanoyl-CoA <=> Crotonoyl-CoA. Butanoyl-CoA + FAD <=> FADH2 + Crotonoyl-CoA (R01175, EC 1.3.99.-). Catalysed by acyl-CoA dehydrogenase: fadE.
(26) Crotonoyl-CoA <=> (S)-3-Hydroxybutanoyl-CoA. (S)-3-Hydroxybutanoyl-CoA <=> Crotonoyl-CoA + H2O (R03026, EC 4.2.1.17). Catalysed by enoyl-CoA hydratase: J0X03_08555; 3-hydroxyacyl-CoA dehydrogenase / enoyl-CoA hydratase / 3-hydroxybutyryl-CoA epimerase: fadJ; 3-hydroxyacyl-CoA dehydrogenase / enoyl-CoA hydratase / 3-hydroxybutyryl-CoA epimerase / enoyl-CoA isomerase: fadB.
(27) (S)-3-Hydroxybutanoyl-CoA <=> Acetoacetyl-CoA. (S)-3-Hydroxybutanoyl-CoA + NAD+ <=> Acetoacetyl-CoA + NADH + H+ (R01975, EC 1.1.1.35). Catalysed by 3-hydroxyacyl-CoA dehydrogenase / enoyl-CoA hydratase / 3-hydroxybutyryl-CoA epimerase: fadJ; 3-hydroxyacyl-CoA dehydrogenase / enoyl-CoA hydratase / 3-hydroxybutyryl-CoA epimerase / enoyl-CoA isomerase: fadB.
(28) Acetoacetyl-CoA <=> Acetyl-CoA. 2 Acetyl-CoA <=> CoA + Acetoacetyl-CoA (R00238, EC 2.3.1.16, 2.3.1.9). Catalysed by acetyl-CoA C-acetyltransferase: J0X03_21270; acetyl-CoA acyltransferase: fadI, fadA.

Fatty acid biosynthesis, initiation (module M00082, complete in this genome)
(1) Acetyl-CoA => Malonyl-CoA. ATP + Acetyl-CoA + HCO3- <=> ADP + Orthophosphate + Malonyl-CoA (R00742, EC 6.4.1.2). Catalysed by acetyl-CoA carboxylase, biotin carboxylase subunit: accC (J0X03_02200); acetyl-CoA carboxylase carboxyl transferase subunit alpha: accA (J0X03_04530); acetyl-CoA carboxylase carboxyl transferase subunit beta: accD (J0X03_06805); acetyl-CoA carboxylase biotin carboxyl carrier protein: accB (J0X03_02205).
(2) Malonyl-CoA => Malonyl-[acyl-carrier protein]. Malonyl-CoA + Acyl-carrier protein <=> CoA + Malonyl-[acyl-carrier protein] (R01626, EC 2.3.1.39). Catalysed by [acyl-carrier-protein] S-malonyltransferase: fabD (J0X03_14415).
(3) From the substrate of step 1: Acetyl-CoA => Acetyl-[acyl-carrier protein]. Reaction R01624. No gene is listed for this step.
(4) Acetyl-[acyl-carrier protein] + Malonyl-[acyl-carrier protein] => Acetoacetyl-[acp]. Reaction R04355 (fabB, J0X03_04065, fabF), as in step 1 of module M00083.
  Alternative to steps 3-4: Acetyl-CoA + Malonyl-[acyl-carrier protein] => Acetoacetyl-[acp]. Acetyl-CoA + Malonyl-[acyl-carrier protein] <=> Acetoacetyl-[acp] + CoA + CO2 (R10707, EC 2.3.1.180). Catalysed by 3-oxoacyl-[acyl-carrier-protein] synthase III: J0X03_09540, J0X03_14420.

Further reactions
  Hexadecanoic acid => Palmitoyl-CoA. ATP + Hexadecanoic acid + CoA <=> AMP + Palmitoyl-CoA + Diphosphate (R01280, EC 6.2.1.3). Catalysed by long-chain-fatty-acid---CoA ligase: fadD (J0X03_10100), J0X03_11595, J0X03_20450.
  Hexadecanoyl-[acp] => 3-Oxostearoyl-[acp]. Hexadecanoyl-[acp] + Malonyl-[acyl-carrier protein] <=> 3-Oxostearoyl-[acp] + Acyl-carrier protein + CO2 (R07762, EC 2.3.1.179, 2.3.1.41). Catalysed by 3-oxoacyl-[acyl-carrier-protein] synthase I: fabB; 3-oxoacyl-[acyl-carrier-protein] synthase II: J0X03_04065, fabF.
  3-Oxostearoyl-[acp] => (3R)-3-Hydroxyoctadecanoyl-[acyl-carrier protein]. 3-Oxostearoyl-[acp] + NADPH + H+ <=> (3R)-3-Hydroxyoctadecanoyl-[acyl-carrier protein] + NADP+ (R07763, EC 1.1.1.100). Catalysed by 3-oxoacyl-[acyl-carrier protein] reductase: J0X03_02100, J0X03_04775, J0X03_08800, fabG, J0X03_21090.
  (3R)-3-Hydroxyoctadecanoyl-[acyl-carrier protein] => (2E)-Octadecenoyl-[acp]. (3R)-3-Hydroxyoctadecanoyl-[acyl-carrier protein] <=> (2E)-Octadecenoyl-[acp] + H2O (R07764, EC 2.3.1.-, 4.2.1.-). Catalysed by 3-hydroxyacyl-[acyl-carrier-protein] dehydratase: fabZ.

Modules complete in this genome
  beta-Oxidation, acyl-CoA synthesis (M00086)
  Fatty acid biosynthesis, initiation (M00082)
  Fatty acid biosynthesis, elongation (M00083)
  beta-Oxidation (M00087)
